Pyruvate metabolism in Acinetobacter baumannii AC30
Subsystem of AGORA2 Acinetobacter baumannii AC30, a genome-scale metabolic model of Acinetobacter baumannii AC30, version 2.01. It holds 18 reactions and 28 genes.

reaction | equation | compartment | EC | gene rule | PMID
AACGLYDH: aldehyde dehydrogenase (aminoacetaldehyde, nad[c]) | Aminoacetaldehyde + H2O + NAD+ <=> Glycine + 2 H+ + NADH | cytosol | 1.2.1.3 | Acinetobacter_baumannii_AC30__.RAST.CDS.2282 or Acinetobacter_baumannii_AC30__.RAST.CDS.2839 or Acinetobacter_baumannii_AC30__.RAST.CDS.1588 or Acinetobacter_baumannii_AC30__.RAST.CDS.2933 or Acinetobacter_baumannii_AC30__.RAST.CDS.205 or Acinetobacter_baumannii_AC30__.RAST.CDS.2496 or Acinetobacter_baumannii_AC30__.RAST.CDS.3680 or Acinetobacter_baumannii_AC30__.RAST.CDS.446 | -
ACKr: acetate kinase | Acetate + ATP <=> Acetyl phosphate + ADP | cytosol | 2.7.2.1 | Acinetobacter_baumannii_AC30__.RAST.CDS.412 | -
PTAr: phosphotransacetylase | Acetyl-CoA + phosphate <=> Acetyl phosphate + CoA | cytosol | 2.3.1.8 | Acinetobacter_baumannii_AC30__.RAST.CDS.413 | -
AKGS: 2-Oxogluterate synthase | CO2 + NADH + Succinyl-CoA => 2-Oxoglutarate + CoA + NAD+ | cytosol | 1.2.4.2, 1.8.1.4, 2.3.1.61 | Acinetobacter_baumannii_AC30__.RAST.CDS.2698 or Acinetobacter_baumannii_AC30__.RAST.CDS.2696 or Acinetobacter_baumannii_AC30__.RAST.CDS.2697 | -
ALCD19: alcohol dehydrogenase (glycerol) | D-Glyceraldehyde + H+ + NADH <=> Glycerol + NAD+ | cytosol | 1.1.1.1 | Acinetobacter_baumannii_AC30__.RAST.CDS.2596 or Acinetobacter_baumannii_AC30__.RAST.CDS.2714 or Acinetobacter_baumannii_AC30__.RAST.CDS.2842 or Acinetobacter_baumannii_AC30__.RAST.CDS.29 or Acinetobacter_baumannii_AC30__.RAST.CDS.2922 or Acinetobacter_baumannii_AC30__.RAST.CDS.1511 | -
L_LACD: L-Lactate dehydrogenase, irreversible | 2 Ferricytochrome c + L-lactate => 2 Ferrocytochrome C + 2 H+ + Pyruvate | cytosol | - | Acinetobacter_baumannii_AC30__.RAST.CDS.988 | -
LDH_D: D-Lactate Dehydrogenase | D-lactate + NAD+ <=> H+ + NADH + Pyruvate | cytosol | 1.1.1.28 | Acinetobacter_baumannii_AC30__.RAST.CDS.987 | -
PYRDC: pyruvate decarboxylase | H+ + Pyruvate => Acetaldehyde + CO2 | cytosol | 4.1.1.1 | Acinetobacter_baumannii_AC30__.RAST.CDS.203 | -
ACALD: acetaldehyde dehydrogenase (acetylating) | Acetaldehyde + CoA + NAD+ <=> Acetyl-CoA + H+ + NADH | cytosol | 1.2.1.10 | - | -
ACCOACL: Acetyl-CoA:carbon-dioxide ligase (ADP-forming) | Acetyl-CoA + Carboxybiotin-carboxyl-carrier protein => Holocarboxylase (biotin covalent bound to Lys residue of apoC) + Malonyl-CoA | cytosol | 6.4.1.2 | Acinetobacter_baumannii_AC30__.RAST.CDS.2061 and Acinetobacter_baumannii_AC30__.RAST.CDS.2197 | -
L_LACD2: L-Lactate dehydrogenase (ubiquinone) | L-lactate + Ubiquinone-8 => Pyruvate + Ubiquinol-8 | cytosol | 1.1.2.3 | Acinetobacter_baumannii_AC30__.RAST.CDS.988 | -
L_LACD3: L-Lactate dehydrogenase (menaquinone) | L-lactate + Menaquinone 8 => Menaquinol 8 + Pyruvate | cytosol | 1.1.2.3 | Acinetobacter_baumannii_AC30__.RAST.CDS.988 | -
ME2: Malic Enzyme (NADP) | L-malate + NADP+ => CO2 + NADPH + Pyruvate | cytosol | 1.1.1.40 | Acinetobacter_baumannii_AC30__.RAST.CDS.1296 | -
PPCr: phosphoenolpyruvate carboxylase, reversible | H+ + Oxaloacetate + phosphate <=> CO2 + H2O + Phosphoenolpyruvate | cytosol | 4.1.1.31 | Acinetobacter_baumannii_AC30__.RAST.CDS.13 | -
D_LACD: D-Lactate dehydrogenase irreversible | 2 Ferricytochrome c + D-lactate => 2 Ferrocytochrome C + 2 H+ + Pyruvate | cytosol | 1.1.2.4, 1.1.2.5 | Acinetobacter_baumannii_AC30__.RAST.CDS.987 | -
GLYOX: Hydroxyacylglutathione Hydrolase | H2O + (R)-S-lactoylglutathionate(1-) => Reduced glutathione + H+ + D-lactate | cytosol | 3.1.2.6 | Acinetobacter_baumannii_AC30__.RAST.CDS.2747 | -
LGTHL: Lactoylglutathione Lyase | Reduced glutathione + methylglyoxal => (R)-S-lactoylglutathionate(1-) | cytosol | 4.4.1.5 | Acinetobacter_baumannii_AC30__.RAST.CDS.2956 | -
LDH_D2: D-lactate dehydrogenase | D-lactate + Ubiquinone-8 => Pyruvate + Ubiquinol-8 | cytosol | 1.1.2.4 | Acinetobacter_baumannii_AC30__.RAST.CDS.987 | -

Genes: Acinetobacter_baumannii_AC30__.RAST.CDS.2282, Acinetobacter_baumannii_AC30__.RAST.CDS.2839, Acinetobacter_baumannii_AC30__.RAST.CDS.1588, Acinetobacter_baumannii_AC30__.RAST.CDS.2933, Acinetobacter_baumannii_AC30__.RAST.CDS.205, Acinetobacter_baumannii_AC30__.RAST.CDS.2496, Acinetobacter_baumannii_AC30__.RAST.CDS.3680, Acinetobacter_baumannii_AC30__.RAST.CDS.446, Acinetobacter_baumannii_AC30__.RAST.CDS.2061, Acinetobacter_baumannii_AC30__.RAST.CDS.2197, Acinetobacter_baumannii_AC30__.RAST.CDS.412, Acinetobacter_baumannii_AC30__.RAST.CDS.2698, Acinetobacter_baumannii_AC30__.RAST.CDS.2696, Acinetobacter_baumannii_AC30__.RAST.CDS.2697, Acinetobacter_baumannii_AC30__.RAST.CDS.2596, Acinetobacter_baumannii_AC30__.RAST.CDS.2714, Acinetobacter_baumannii_AC30__.RAST.CDS.2842, Acinetobacter_baumannii_AC30__.RAST.CDS.29, Acinetobacter_baumannii_AC30__.RAST.CDS.2922, Acinetobacter_baumannii_AC30__.RAST.CDS.1511, Acinetobacter_baumannii_AC30__.RAST.CDS.987, Acinetobacter_baumannii_AC30__.RAST.CDS.2747, Acinetobacter_baumannii_AC30__.RAST.CDS.2956, Acinetobacter_baumannii_AC30__.RAST.CDS.988, Acinetobacter_baumannii_AC30__.RAST.CDS.1296, Acinetobacter_baumannii_AC30__.RAST.CDS.13, Acinetobacter_baumannii_AC30__.RAST.CDS.413, Acinetobacter_baumannii_AC30__.RAST.CDS.203